Fatty Acid Metabolism in an organism or community that the file does not name
Subsystem of rBioNetDB (TheMEMOLab/SalmonMicrobialGenomeAtlas_SMGA), a genome-scale metabolic model of an organism or community that the file does not name. It holds 33 reactions.
The model file names no subsystems; reactions are grouped by the subsystem or pathway that their identifiers have in BiGG, VMH, KEGG or MetaCyc, so a group may be only a fragment of its pathway.

1. Aldehyde dehydrogenase (pristanal, NAD) (ALDD21)
   H2O + NAD+ + Pristanal c -> 2 H+ + NADH + Pristanic acid  (cytosol)

2. Palmitoyl CoA desaturase  n C160CoA   n C161CoA (DESAT16), EC 1.14.19.1
   NADPH + O2 + H+ + Palmitoyl-CoA (n-C16:0CoA) -> 2 H2O + NADP+ + Hexadecenoyl-CoA (n-C16:1CoA)  (cytosol)

3. Stearoyl CoA desaturase  n C180CoA   n C181CoA (DESAT18), EC 1.14.19.1
   NADPH + O2 + H+ + Stearoyl-CoA (n-C18:0CoA) -> 2 H2O + NADP+ + Octadecenoyl-CoA (n-C18:1CoA)  (cytosol)

4. Fatty acyl ACP hydrolase (FA180ACPH), EC 3.1.2.14
   H2O + Octadecanoyl-ACP (n-C18:0ACP) <-> H+ + Octadecanoate (n-C18:0) + ACP  (cytosol)

5. Fatty acyl ACP hydrolase (FA181ACPH), EC 3.1.2.14
   H2O + Cis-octadec-11-enoyl-[acyl-carrier protein] (n-C18:1) <-> H+ + Octadecenoate (n-C18:1) + ACP  (cytosol)

6. Fatty-acyl-ACP hydrolase (FA1821ACPH)
   H2O + Linoleic acid ACP (all cis) <-> H+ + ACP + Linoleic acid (all cis C18:2) n-6  (cytosol)

7. Fatty-acyl-ACP hydrolase (FA1822ACPH)
   H2O + Linoelaidic acid ACP (all trans) <-> H+ + ACP + Linoelaidic acid (all trans C18:2)  (cytosol)

8. Fatty acyl ACP hydrolase (FA182ACPH)
   H2O + Octadecynoyl ACP n C182ACP C29H51N2O8PRS <-> H+ + ACP + Octadecadienoate n C182 C18H31O2  (cytosol)

9. PHDCATA
   ACP + Phenol palmitic coenzyme A <-> H+ + CoA + Phenol palmitic acid ACP  (cytosol)

10. FAS200
   2 NADPH + 3 H+ + Octadecanoate (n-C18:0) + Malonyl CoA C24H33N7O19P3S -> H2O + 2 NADP+ + CO2 + CoA + Arachidic acid  (cytosol)

11. Fatty acid synthase  n C240   lumped reaction (FAS240_L)
   6 NADPH + 9 H+ + Octadecanoate (n-C18:0) + 3 Malonyl CoA C24H33N7O19P3S -> 3 H2O + 6 NADP+ + 3 CO2 + 3 CoA + Tetracosanoate n C240 C24H47O2  (cytosol)

12. Fatty acid synthase  n C260 (FAS260)
   2 NADPH + 3 H+ + Malonyl CoA C24H33N7O19P3S + Tetracosanoate n C240 C24H47O2 -> H2O + 2 NADP+ + CO2 + CoA + Hexacosanoate n C260 C26H51O2  (cytosol)

13. Palmitoyl Coenzyme A Hydrolase (ACChex)
   H+ + CoA + Hexacosanoate n C260 C26H51O2 -> H2O + Hexacosanoyl CoA n C260CoA C47H82N7O17P3S  (cytosol)

14. Fatty acid  CoA ligase  tetradecenoate (FACOAL141), EC 6.2.1.3
   AMP C10H12N5O7P + Diphosphate + Tetradecenoyl-CoA;(2E)-Tetradecenoyl-CoA -> ATP C10H12N5O13P3 + Tetradecenoate (n-C14:1) + CoA  (cytosol)

15. FASm2402
   2 NADPH + 3 H+ + mmcoa_S + Di-methyl behenic acid -> H2O + 2 NADP+ + CO2 + CoA + Tri-methyl lignoceric acid  (cytosol)

16. Formyl coa hydrolase (FCOAH), EC 3.1.2.10
   H2O + formcoa -> H+ + CoA + Formate  (cytosol)

17. Glycolipid 1,6-alpha-D-mannosyltransferase (G16MTM1)
   GDP-D-mannose + Phosphatidyl 1D myo inositol (C16:0, C19:0) -> H+ + GDP C10H12N5O11P2 + PIM1  (cytosol)

18. Lecithin-cholesterol acyltransferase (LCAT1e)
   Chsterol c + Phosphatidylcholine (homo sapiens) -> Cholesterol ester (from FULLR2) + Lysophosphatidylcholine (homo sapiens)  (extracellular space)

19. Lipase, extracellular (LPS2e)
   H2O + Diacylglycerol (homo sapiens) -> H+ + Rtotal c + Monoacylglycerol 2 (homo sapiens)  (extracellular space)

20. Lipase, extracellular (LPS3e)
   H2O + Monoacylglycerol 2 (homo sapiens) -> H+ + R total 2 position + Glycerol  (extracellular space)

21. Malonyl-CoA Decarboxylase cytoplasmic (MCD), EC 4.1.1.9
   H+ + Malonyl CoA C24H33N7O19P3S -> CO2 + Acetyl-CoA  (cytosol)

22. Fatty acid synthase  n C80   lumped reaction (FAS80_L), EC 2.3.1.85
   6 NADPH + 8 H+ + Acetyl-CoA + 3 Malonyl CoA C24H33N7O19P3S -> 2 H2O + 6 NADP+ + 3 CO2 + 4 CoA + Octanoate (n-C8:0)  (cytosol)

23. Fatty acid synthase  n C100 (FAS100), EC 2.3.1.85
   2 NADPH + 3 H+ + Octanoate (n-C8:0) + Malonyl CoA C24H33N7O19P3S -> H2O + 2 NADP+ + CO2 + CoA + Decanoate (n-C10:0)  (cytosol)

24. Fatty acid synthase  n C120 (FAS120), EC 2.3.1.85
   2 NADPH + 3 H+ + Decanoate (n-C10:0) + Malonyl CoA C24H33N7O19P3S -> H2O + 2 NADP+ + CO2 + Dodecanoate (n-C12:0) + CoA  (cytosol)

25. Fatty acid synthase  n C140 (FAS140), EC 2.3.1.85
   2 NADPH + 3 H+ + Dodecanoate (n-C12:0) + Malonyl CoA C24H33N7O19P3S -> H2O + 2 NADP+ + CO2 + Tetradecanoate (n-C14:0) + CoA  (cytosol)

26. Fatty acid synthase  n C160 (FAS160), EC 2.3.1.85
   2 NADPH + 3 H+ + Tetradecanoate (n-C14:0) + Malonyl CoA C24H33N7O19P3S -> H2O + 2 NADP+ + CO2 + Hexadecanoate (n-C16:0) + CoA  (cytosol)

27. Fatty acid oxidation (n-C16:0) (FAO2)
   7 H2O + ATP C10H12N5O13P3 + 7 NAD+ + 7 FAD + Hexadecanoate (n-C16:0) + 8 CoA -> 7 H+ + 7 NADH + 7 FADH2 + AMP C10H12N5O7P + Diphosphate + 8 Acetyl-CoA  (cytosol)

28. Fatty acid synthase  n C180 (FAS180), EC 2.3.1.85
   2 NADPH + 3 H+ + Hexadecanoate (n-C16:0) + Malonyl CoA C24H33N7O19P3S -> H2O + 2 NADP+ + CO2 + Octadecanoate (n-C18:0) + CoA  (cytosol)

29. Fatty acid synthase  n C181 (FAS181)
   3 NADPH + O2 + 4 H+ + Hexadecanoate (n-C16:0) + Malonyl CoA C24H33N7O19P3S -> 3 H2O + 3 NADP+ + CO2 + Octadecenoate (n-C18:1) + CoA  (cytosol)

30. Fatty acid synthase  n C161 (FAS161)
   3 NADPH + O2 + 4 H+ + Tetradecanoate (n-C14:0) + Malonyl CoA C24H33N7O19P3S -> 3 H2O + 3 NADP+ + CO2 + Hexadecenoate (n-C16:1) + CoA  (cytosol)

31. FAO11
   7 H2O + ATP C10H12N5O13P3 + 7 NAD+ + 6 FAD + Hexadecenoate (n-C16:1) + 8 CoA -> 7 H+ + 7 NADH + 6 FADH2 + AMP C10H12N5O7P + Diphosphate + 8 Acetyl-CoA  (cytosol)

32. PLIPA1E160, EC 3.1.1.32
   H2O + Phosphatidylethanolamine (dihexadecanoyl, n-C16:0) -> H+ + 2-Acyl-sn-glycero-3-phosphoethanolamine (n-C16:0) + Hexadecanoate (n-C16:0)  (cytosol)

33. PLIPA1E180, EC 3.1.1.32
   H2O + Phosphatidylethanolamine (dioctadecanoyl, n-C18:0) -> H+ + 2-Acyl-sn-glycero-3-phosphoethanolamine (n-C18:0) + Octadecanoate (n-C18:0)  (cytosol)